One subsystem of MCF-7 (SysBioChalmers/EnzymeConstrained_humanModels), a genome-scale metabolic model of Homo sapiens: 19 reactions and 2 genes.

reaction | equation | compartment | EC | gene rule | PMID
HMR_2825 | L-carnitine [endoplasmic reticulum] + L-oleoylcarnitine [cytosol] => L-carnitine [cytosol] + L-oleoylcarnitine [endoplasmic reticulum] | several | - | SLC22A5 | -
HMR_2880 | L-carnitine [cytosol] + linoleic-carnitine [endoplasmic reticulum] => L-carnitine [endoplasmic reticulum] + linoleic-carnitine [cytosol] | several | - | SLC22A5 | -
HMR_2829 | (9E)-octadecenoylcarnitine [cytosol] + L-carnitine [endoplasmic reticulum] => (9E)-octadecenoylcarnitine [endoplasmic reticulum] + L-carnitine [cytosol] | several | - | SLC22A5 | -
(No1) | (9E)-octadecenoylcarnitine [endoplasmic reticulum] + CoA [endoplasmic reticulum] + 7.21501e-06 prot_P43155 [extracellular] => (9E)-octadecenoyl-CoA [endoplasmic reticulum] + L-carnitine [endoplasmic reticulum] | several | - | CRAT | -
HMR_2833 | (6Z,9Z)-octadecadienoylcarnitine [cytosol] + L-carnitine [endoplasmic reticulum] => (6Z,9Z)-octadecadienoylcarnitine [endoplasmic reticulum] + L-carnitine [cytosol] | several | - | SLC22A5 | -
(No1) | (6Z,9Z)-octadecadienoylcarnitine [endoplasmic reticulum] + CoA [endoplasmic reticulum] + 7.21501e-06 prot_P43155 [extracellular] => (6Z,9Z)-octadecadienoyl-CoA [endoplasmic reticulum] + L-carnitine [endoplasmic reticulum] | several | - | CRAT | -
HMR 2865 | (5Z,8Z,11Z,14Z,17Z)-eicosapentaenoylcarnitine [cytosol] + L-carnitine [endoplasmic reticulum] => (5Z,8Z,11Z,14Z,17Z)-eicosapentaenoylcarnitine [endoplasmic reticulum] + L-carnitine [cytosol] | several | - | SLC22A5 | -
(reversible) | (5Z,8Z,11Z,14Z,17Z)-eicosapentaenoylcarnitine [endoplasmic reticulum] + L-carnitine [cytosol] => (5Z,8Z,11Z,14Z,17Z)-eicosapentaenoylcarnitine [cytosol] + L-carnitine [endoplasmic reticulum] | several | - | SLC22A5 | -
(reversible) | L-carnitine [endoplasmic reticulum] + linoleic-carnitine [cytosol] => L-carnitine [cytosol] + linoleic-carnitine [endoplasmic reticulum] | several | - | SLC22A5 | -
HMR_2892 | arachidonyl-carnitine [endoplasmic reticulum] + L-carnitine [cytosol] => arachidonyl-carnitine [cytosol] + L-carnitine [endoplasmic reticulum] | several | - | SLC22A5 | -
(reversible) | arachidonyl-carnitine [cytosol] + L-carnitine [endoplasmic reticulum] => arachidonyl-carnitine [endoplasmic reticulum] + L-carnitine [cytosol] | several | - | SLC22A5 | -
(No1) | arachidonyl-carnitine [endoplasmic reticulum] + CoA [endoplasmic reticulum] + 7.21501e-06 prot_P43155 [extracellular] => arachidonyl-CoA [endoplasmic reticulum] + L-carnitine [endoplasmic reticulum] | several | - | CRAT | -
(reversible) (No1) | arachidonyl-CoA [endoplasmic reticulum] + L-carnitine [endoplasmic reticulum] + 7.21501e-06 prot_P43155 [extracellular] => arachidonyl-carnitine [endoplasmic reticulum] + CoA [endoplasmic reticulum] | several | - | CRAT | -
(No1) | (5Z,8Z,11Z,14Z,17Z)-eicosapentaenoyl-CoA [endoplasmic reticulum] + L-carnitine [endoplasmic reticulum] + 7.21501e-06 prot_P43155 [extracellular] => (5Z,8Z,11Z,14Z,17Z)-eicosapentaenoylcarnitine [endoplasmic reticulum] + CoA [endoplasmic reticulum] | several | - | CRAT | -
(reversible) (No1) | (5Z,8Z,11Z,14Z,17Z)-eicosapentaenoylcarnitine [endoplasmic reticulum] + CoA [endoplasmic reticulum] + 7.21501e-06 prot_P43155 [extracellular] => (5Z,8Z,11Z,14Z,17Z)-eicosapentaenoyl-CoA [endoplasmic reticulum] + L-carnitine [endoplasmic reticulum] | several | - | CRAT | -
(reversible) (No1) | L-carnitine [endoplasmic reticulum] + oleoyl-CoA [endoplasmic reticulum] + 7.21501e-06 prot_P43155 [extracellular] => CoA [endoplasmic reticulum] + L-oleoylcarnitine [endoplasmic reticulum] | several | - | CRAT | -
(No1) | CoA [endoplasmic reticulum] + L-oleoylcarnitine [endoplasmic reticulum] + 7.21501e-06 prot_P43155 [extracellular] => L-carnitine [endoplasmic reticulum] + oleoyl-CoA [endoplasmic reticulum] | several | - | CRAT | -
(reversible) (No1) | L-carnitine [endoplasmic reticulum] + linoleoyl-CoA [endoplasmic reticulum] + 7.21501e-06 prot_P43155 [extracellular] => CoA [endoplasmic reticulum] + linoleic-carnitine [endoplasmic reticulum] | several | - | CRAT | -
(No1) | CoA [endoplasmic reticulum] + linoleic-carnitine [endoplasmic reticulum] + 7.21501e-06 prot_P43155 [extracellular] => L-carnitine [endoplasmic reticulum] + linoleoyl-CoA [endoplasmic reticulum] | several | - | CRAT | -

Subsystem: Carnitine shuttle (endoplasmic reticular)